# Cardiolipin Biosynthesis CL(18:4(6Z,9Z,12Z,15Z)/18:4(6Z,9Z,12Z,15Z)/18:0/22:5(4Z,7Z,10Z,13Z,16Z)) (SMP0220075)

Organism: Homo sapiens
Category: Metabolite Pathway / Metabolic

## Description
Cardiolipin (CL) is an important component of the inner mitochondrial membrane where it constitutes about 20% of the total lipid composition. It is essential for the optimal function of numerous enzymes that are involved in mitochondrial energy metabolism (Wikipedia). Cardiolipin biosynthesis occurs mainly in the mitochondria, but there also exists an alternative synthesis route for CDP-diacylglycerol that takes place in the endoplasmic reticulum. This second route may supplement this pathway. All membrane-localized enzymes are coloured dark green in the image. First, dihydroxyacetone phosphate (or glycerone phosphate) from glycolysis is used by the cytosolic enzyme glycerol-3-phosphate dehydrogenase [NAD(+)] to synthesize sn-glycerol 3-phosphate. Second, the mitochondrial outer membrane enzyme glycerol-3-phosphate acyltransferase esterifies an acyl-group to the sn-1 position of sn-glycerol 3-phosphate to form 1-acyl-sn-glycerol 3-phosphate (lysophosphatidic acid or LPA). Third, the enzyme 1-acyl-sn-glycerol-3-phosphate acyltransferase converts LPA into phosphatidic acid (PA or 1,2-diacyl-sn-glycerol 3-phosphate) by esterifying an acyl-group to the sn-2 position of the glycerol backbone. PA is then transferred to the inner mitochondrial membrane to continue cardiolipin synthesis. Fourth, magnesium-dependent phosphatidate cytidylyltransferase catalyzes the conversion of PA into CDP-diacylglycerol. Fifth, CDP-diacylglycerol--glycerol-3-phosphate 3-phosphatidyltransferase synthesizes phosphatidylglycerophosphate (PGP). Sixth, phosphatidylglycerophosphatase and protein-tyrosine phosphatase dephosphorylates PGP to form phosphatidylglycerol (PG). Last, cardiolipin synthase catalyzes the synthesis of cardiolipin by transferring a phosphatidyl group from a second CDP-diacylglycerol to PG. It requires a divalent metal cation cofactor.

## Reactions among these elements
1. Dihydroxyacetone phosphate + NADH => Glycerol 3-phosphate + NAD; catalysed by Glycerol-3-phosphate dehydrogenase [NAD(+)], cytoplasmic (GPD1)
2. Stearidonoyl-CoA + Glycerol 3-phosphate => Coenzyme A + LysoPA(18:4(6Z,9Z,12Z,15Z)/0:0); catalysed by Glycerol-3-phosphate acyltransferase (GPAM)
3. LysoPA(18:4(6Z,9Z,12Z,15Z)/0:0) + Stearidonoyl-CoA => Coenzyme A + PA(18:4(6Z,9Z,12Z,15Z)/18:4(6Z,9Z,12Z,15Z)); catalysed by 1-Acyl-sn-glycerol-3-phosphate acyltransferase epsilon

## Proteins
Glycerol-3-phosphate dehydrogenase [NAD(+)], cytoplasmic (GPD1, P21695); 1-Acyl-sn-glycerol-3-phosphate acyltransferase epsilon (AGPAT5, Q9NUQ2); Phosphatidate cytidylyltransferase 2 (CDS2, O95674); CDP-diacylglycerol--glycerol-3-phosphate 3-phosphatidyltransferase, mitochondrial (PGS1, Q32NB8); Phosphatidylglycerophosphatase and protein-tyrosine phosphatase 1 (PTPMT1, Q8WUK0); Cardiolipin synthase (CRLS1, Q9UJA2); Glycerol-3-phosphate acyltransferase

## Genes in the diagram
GPAM

## Metabolites
CDP-DG(18:0/22:5(4Z,7Z,10Z,13Z,16Z)); Coenzyme A; Cytidine monophosphate; Cytidine triphosphate; Dihydroxyacetone phosphate; Glycerol 3-phosphate; Hydrogen Ion; LysoPA(18:4(6Z,9Z,12Z,15Z)/0:0); NAD; NADH; PA(18:4(6Z,9Z,12Z,15Z)/18:4(6Z,9Z,12Z,15Z)); PG(16:0/16:0); Phosphate; Pyrophosphate; Stearidonoyl-CoA; Water

## References
PMID 16678169, PMID 21173190, PMID 22409430, PMID 18238778, PMID 16460752, PMID 24549054, PMID 7772607, PMID 14702039, PMID 17974005